Pathway: Propanoate metabolism - Pseudomonas aeruginosa LES431
KEGG pathway pael00640
Organism: Pseudomonas aeruginosa LES431 (Prokaryotes > Bacteria > other Gammaproteobacteria > Pseudomonas)
The steps and any description are KEGG's general ones. This genome's genes are matched to them by orthology.
Class: Metabolism > Carbohydrate metabolism

## Methylcitrate cycle (module M00982, complete in this genome)
(1) Oxaloacetate + Propanoyl-CoA <=> 2-Methylcitrate. 2-Methylcitrate + CoA <=> Propanoyl-CoA + Oxaloacetate + H2O (R00931, EC 2.3.3.5). Catalysed by 2-methylcitrate synthase: T223_23195.
(2) 2-Methylcitrate => 2-Methyl-trans-aconitate. 2-Methylcitrate <=> 2-Methyl-trans-aconitate + H2O (R11263, EC 4.2.1.117). Catalysed by 2-methylcitrate dehydratase (2-methyl-trans-aconitate forming): T223_23200.
(3) 2-Methyl-trans-aconitate <=> (Z)-But-2-ene-1,2,3-tricarboxylate (R11264, EC 5.3.3.-). Catalysed by 2-methylaconitate isomerase: T223_23205.
- Alternative to steps 2-3: 2-Methylcitrate => (Z)-But-2-ene-1,2,3-tricarboxylate. 2-Methylcitrate <=> (Z)-But-2-ene-1,2,3-tricarboxylate + H2O (R04424, EC 4.2.1.79). Catalysed by 2-methylcitrate dehydratase: prpD (T223_23210).
(4) (Z)-But-2-ene-1,2,3-tricarboxylate <=> (2S,3R)-3-Hydroxybutane-1,2,3-tricarboxylate. (2S,3R)-3-Hydroxybutane-1,2,3-tricarboxylate <=> (Z)-But-2-ene-1,2,3-tricarboxylate + H2O (R04425, EC 4.2.1.99). Catalysed by aconitate hydratase 2 / 2-methylisocitrate dehydratase: T223_18115; aconitate hydratase A / 2-methylisocitrate dehydratase: T223_19270.
(5) (2S,3R)-3-Hydroxybutane-1,2,3-tricarboxylate <=> Succinate. (2S,3R)-3-Hydroxybutane-1,2,3-tricarboxylate <=> Pyruvate + Succinate (R00409, EC 4.1.3.30). Catalysed by isocitrate/methylisocitrate lyase: T223_12585; methylisocitrate lyase: prpB (T223_23190).
(6) Succinate => Fumarate. Quinone + Succinate <=> Hydroquinone + Fumarate (R02164, EC 1.3.5.1). Catalysed by succinate dehydrogenase flavoprotein subunit: sdhA (T223_19155); succinate dehydrogenase iron-sulfur subunit: sdhB (T223_19150); succinate dehydrogenase cytochrome b subunit: T223_19165; succinate dehydrogenase membrane anchor subunit: T223_19160.
(7) Fumarate => (S)-Malate. (S)-Malate <=> Fumarate + H2O (R01082, EC 4.2.1.2). Catalysed by fumarate hydratase, class I: T223_24065; fumarate hydratase, class II: fumC (T223_22810), T223_24765.
(8) (S)-Malate => Oxaloacetate. (S)-Malate + Quinone <=> Oxaloacetate + Hydroquinone (R00361, EC 1.1.5.4). Catalysed by malate dehydrogenase (quinone): T223_08040, T223_25675.

## Further reactions
- Propanoyl-CoA <=> Propenoyl-CoA. Electron-transferring flavoprotein + Propanoyl-CoA <=> Reduced electron-transferring flavoprotein + Propenoyl-CoA (R04432, EC 1.3.8.1). Catalysed by butyryl-CoA dehydrogenase: T223_14075.
- Propenoyl-CoA <=> 3-Hydroxypropionyl-CoA. 3-Hydroxypropionyl-CoA <=> Propenoyl-CoA + H2O (R03045, EC 4.2.1.17). Catalysed by enoyl-CoA hydratase: T223_07170, T223_18930; 3-hydroxyacyl-CoA dehydrogenase / enoyl-CoA hydratase / 3-hydroxybutyryl-CoA epimerase: T223_18370; 3-hydroxyacyl-CoA dehydrogenase / enoyl-CoA hydratase / 3-hydroxybutyryl-CoA epimerase / enoyl-CoA isomerase: fadB (T223_10335).
- 3-Oxopropanoate => Acetyl-CoA. 3-Oxopropanoate + CoA + NAD+ <=> Acetyl-CoA + CO2 + NADH + H+ (R00705, EC 1.2.1.18, 1.2.1.27). Catalysed by malonate-semialdehyde dehydrogenase (acetylating) / methylmalonate-semialdehyde dehydrogenase: T223_00670, T223_07280, T223_23450.
- 3-Oxopropanoate => Acetyl-CoA. 3-Oxopropanoate + CoA + NADP+ <=> Acetyl-CoA + CO2 + NADPH + H+ (R00706, EC 1.2.1.18). Catalysed by malonate-semialdehyde dehydrogenase (acetylating) / methylmalonate-semialdehyde dehydrogenase: T223_00670, T223_07280, T223_23450.
- Propanoyl-CoA <=> Propionyladenylate. Propionyladenylate + CoA <=> AMP + Propanoyl-CoA (R00926, EC 6.2.1.1, 6.2.1.17). Catalysed by acetyl-CoA synthetase: T223_14060, T223_22640, T223_26190; propionyl-CoA synthetase: T223_07290.
- Propionyladenylate <=> Propanoate. ATP + Propanoate <=> Diphosphate + Propionyladenylate (R01354, EC 6.2.1.1, 6.2.1.17). Catalysed by acetyl-CoA synthetase: T223_14060, T223_22640, T223_26190; propionyl-CoA synthetase: T223_07290.
- Propanoate <=> Propanoyl-CoA. ATP + Propanoate + CoA <=> ADP + Orthophosphate + Propanoyl-CoA (R00920, EC 6.2.1.13). Catalysed by acetate---CoA ligase (ADP-forming): T223_22000.
- Propanoyl phosphate <=> Propanoyl-CoA. Propanoyl-CoA + Orthophosphate <=> Propanoyl phosphate + CoA (R00921, EC 2.3.1.8). Catalysed by phosphate acetyltransferase: T223_22905.
- Thiamin diphosphate + 2-Oxobutanoate => 2-(alpha-Hydroxypropyl)thiamine diphosphate. 2-Oxobutanoate + Thiamin diphosphate <=> 2-(alpha-Hydroxypropyl)thiamine diphosphate + CO2 (R10996, EC 1.2.4.4). Catalysed by 2-oxoisovalerate dehydrogenase E1 component subunit alpha: T223_08215, T223_15615; 2-oxoisovalerate dehydrogenase E1 component subunit beta: T223_08220, T223_15610.
- 2-(alpha-Hydroxypropyl)thiamine diphosphate + Enzyme N6-(lipoyl)lysine <=> Enzyme N6-(S-propyldihydrolipoyl)lysine + Thiamin diphosphate (R10997, EC 1.2.4.4). Catalysed by 2-oxoisovalerate dehydrogenase E1 component subunit alpha: T223_08215, T223_15615; 2-oxoisovalerate dehydrogenase E1 component subunit beta: T223_08220, T223_15610.
- Enzyme N6-(S-propyldihydrolipoyl)lysine => Enzyme N6-(dihydrolipoyl)lysine + Propanoyl-CoA. Propanoyl-CoA + Enzyme N6-(dihydrolipoyl)lysine <=> CoA + Enzyme N6-(S-propyldihydrolipoyl)lysine (R10998, EC 2.3.1.168). Catalysed by 2-oxoisovalerate dehydrogenase E2 component (dihydrolipoyl transacylase): T223_08225, T223_15605.
- Enzyme N6-(dihydrolipoyl)lysine => Enzyme N6-(lipoyl)lysine. Enzyme N6-(dihydrolipoyl)lysine + NAD+ <=> Enzyme N6-(lipoyl)lysine + NADH + H+ (R07618, EC 1.8.1.4). Catalysed by dihydrolipoyl dehydrogenase: T223_13385, T223_15600, T223_19135, T223_26700.
- Propanoate <=> Propanoyl phosphate. ATP + Propanoate <=> ADP + Propanoyl phosphate (R01353, EC 2.7.2.1). Catalysed by acetate kinase: T223_22900.
- Propenoyl-CoA => Propanoyl-CoA. Propanoyl-CoA + NADP+ <=> Propenoyl-CoA + NADPH + H+ (R00919, EC 1.3.1.-). Catalysed by acrylyl-CoA reductase (NADPH): T223_17850.
- 3-Oxopropanoate <=> beta-Alanine. L-Alanine + 3-Oxopropanoate <=> Pyruvate + beta-Alanine (R00907, EC 2.6.1.18). Catalysed by beta-alanine--pyruvate transaminase: T223_00680, T223_29180.
- Acetyl-CoA => Malonyl-CoA. ATP + Acetyl-CoA + HCO3- <=> ADP + Orthophosphate + Malonyl-CoA (R00742, EC 6.4.1.2). Catalysed by acetyl-CoA carboxylase, biotin carboxylase subunit: T223_02495, T223_26795; acetyl-CoA carboxylase carboxyl transferase subunit alpha: T223_06930; acetyl-CoA carboxylase carboxyl transferase subunit beta: T223_09820; acetyl-CoA carboxylase biotin carboxyl carrier protein: T223_02490, T223_26790.
- (S)-Methylmalonate semialdehyde => Propanoyl-CoA. (S)-Methylmalonate semialdehyde + CoA + NAD+ <=> Propanoyl-CoA + CO2 + NADH + H+ (R00935, EC 1.2.1.27). Catalysed by malonate-semialdehyde dehydrogenase (acetylating) / methylmalonate-semialdehyde dehydrogenase: T223_00670, T223_07280, T223_23450.
- Succinate <=> Succinyl-CoA. ATP + Succinate + CoA <=> ADP + Orthophosphate + Succinyl-CoA (R00405, EC 6.2.1.5). Catalysed by succinyl-CoA synthetase alpha subunit: T223_19125; succinyl-CoA synthetase beta subunit: sucC (T223_19130).

## Modules complete in this genome
- Methylcitrate cycle (M00982)
